One subsystem of AGORA2 Acinetobacter baumannii AB1H8, a genome-scale metabolic model of Acinetobacter baumannii AB1H8, version 2.01: 6 reactions and 2 genes.

reaction | equation | compartment | EC | gene rule | PMID
Chloramphenicol Microbiota nitroreduction | Chloramphenicol + H+ + NADPH ⇌ H2O + NADP+ + Nitrosochloramphenicol | cytosol | - | 1222031.3.3457.peg or 1222031.3.739.peg | -
Cytochrome Cbb3 oxidase (Ubiquinol), periplasmatic | 4 H+ [cytosol] + 0.5 O2 [cytosol] + Ubiquinol-8 [cytosol] → H2O [cytosol] + 4 H+ [periplasm] + Ubiquinone-8 [cytosol] | several | - | - | -
Clonazepam Microbiota nitroreduction | Clonazepam + 3 H+ + 3 NADPH ⇌ 7-Aminoclonazepam + 2 H2O + 3 NADP+ | cytosol | - | 1222031.3.3457.peg or 1222031.3.739.peg | -
H+/K+ Gastric/Non-Gastric P-ATPase And ABC ATPase, periplasmatic | ATP [cytosol] + H2O [cytosol] + potassium [periplasm] → ADP [cytosol] + H+ [periplasm] + potassium [cytosol] + phosphate [cytosol] | several | 3.6.3.10, 3.6.3.12 | - | -
Nitrazepam Microbiota nitroreduction | 3 H+ + 3 NADPH + Nitrazepam, Benzalin, Neozepam ⇌ 7-Amino Nitrozepam + 2 H2O + 3 NADP+ | cytosol | - | 1222031.3.3457.peg or 1222031.3.739.peg | -
NAD(P) transhydrogenase, periplasmatic | 2 H+ [periplasm] + NADH [cytosol] + NADP+ [cytosol] → 2 H+ [cytosol] + NAD+ [cytosol] + NADPH [cytosol] | several | 1.6.1.1 | - | -

Subsystem: Drug metabolism